One subsystem of AGORA2 Campylobacter jejuni subsp jejuni 1854, a genome-scale metabolic model of Campylobacter jejuni subsp jejuni 1854, version 2.01: 9 reactions and 12 genes.

- D-Glutamate <-> 5-Oxo-D-proline + H2O in the cytosol. D-Glutamate hydro-lyase (cyclizing), encoded by CJE77_RS07970.
- D-Glutamate <-> L-glutamate in the cytosol. glutamate racemase (EC 5.1.1.3), encoded by 889233.3.1174.peg.
- ATP + L-glutamate + H+ <-> ADP + L-Glutamyl 1-phosphate in the cytosol. ATP:L-glutamate 1-phosphotransferase, encoded by WP_002871986.1 or CJE77_RS05640.
- ATP + L-glutamate + Ammonium -> ADP + L-glutamine + H+ + phosphate in the cytosol. Glutamine Synthetase (EC 6.3.1.2), encoded by 889233.3.912_18.peg.
- 2 L-glutamate + NADP+ <-> 2-Oxoglutarate + L-glutamine + H+ + NADPH in the cytosol. L-Glutamate:NADP+ oxidoreductase (transaminating) (EC 1.4.1.13), encoded by CJE77_RS02405 and CJE77_RS02395.
- 2-Oxoglutarate + L-glutamine + H+ + NADH -> 2 L-glutamate + NAD+ in the cytosol. glutamate synthase (NADH2) (EC 1.4.1.13), encoded by 889233.3.1213_2.peg or 889233.3.1215_1.peg.
- L-glutamate + H+ -> 4-Aminobutanoate + CO2 in the cytosol. Glutamate Decarboxylase (EC 4.1.1.15), encoded by WP_032581867.1 or CJE77_RS02545.
- 1-Pyrroline-5-carboxylate + 2 H2O + NAD+ -> L-glutamate + H+ + NADH in the cytosol. 1-pyrroline-5-carboxylate dehydrogenase (EC 1.5.1.12), encoded by CJE77_RS04670.
- L-Glutamate 5-semialdehyde + H2O + NAD+ -> L-glutamate + 2 H+ + NADH in the cytosol. 1-pyrroline-5-carboxylate dehydrogenase (EC 1.5.1.12), encoded by CJE77_RS04670.

Subsystem: Glutamate metabolism